Ligilactobacillus_salivarius_MAG_01_testmultiplegenomes (TheMEMOLab/SalmonMicrobialGenomeAtlas_SMGA): Arginine and proline metabolism
Organism: Ligilactobacillus salivarius
11 reactions and 15 genes.
The model file names no subsystems; reactions are grouped by the subsystem or pathway that their identifiers have in BiGG, VMH, KEGG or MetaCyc, so a group may be only a fragment of its pathway.

1. ATP L glutamate 5 phosphotransferase, EC 2.7.2.11
   ATP + L-Glutamate => ADP + L-Glutamate 5-phosphate  (cytosol)
   Genes: Ligilactobacillus_salivarius_MAG_01__testmultiplegenomes.RAST.CDS.1641

2. L glutamate 5 semialdehyde NADP plus 5 oxidoreductase phosphorylating, EC 1.2.1.41
   H+ + L-Glutamate 5-phosphate + NADPH => Phosphate + NADP+ + L-Glutamate 5-semialdehyde  (cytosol)
   Genes: Ligilactobacillus_salivarius_MAG_01__testmultiplegenomes.RAST.CDS.1642

3. R03314
   L-Glutamate 5-semialdehyde => H2O + H+ + 1-Pyrroline-5-carboxylate  (cytosol)
   Genes: unknown gene

4. L Proline NAD plus 5 oxidoreductase, EC 1.5.1.2
   NAD+ + L-Proline <=> 2 H+ + NADH + 1-Pyrroline-5-carboxylate  (cytosol)
   Genes: Ligilactobacillus_salivarius_MAG_01__testmultiplegenomes.RAST.CDS.1094

5. L Proline NADP plus 5 oxidoreductase, EC 1.5.1.2
   NADP+ + L-Proline <=> 2 H+ + NADPH + 1-Pyrroline-5-carboxylate  (cytosol)
   Genes: Ligilactobacillus_salivarius_MAG_01__testmultiplegenomes.RAST.CDS.1094

6. acetyl CoA L glutamate N acetyltransferase, EC 2.3.1.1
   Acetyl-CoA + L-Glutamate => H+ + CoA + N-Acetyl-L-glutamate  (cytosol)
   Genes: Ligilactobacillus_salivarius_MAG_01__testmultiplegenomes.RAST.CDS.1064 or Ligilactobacillus_salivarius_MAG_01__testmultiplegenomes.RAST.CDS.432 or Ligilactobacillus_salivarius_MAG_01__testmultiplegenomes.RAST.CDS.1065 or Ligilactobacillus_salivarius_MAG_01__testmultiplegenomes.RAST.CDS.1063 or Ligilactobacillus_salivarius_MAG_01__testmultiplegenomes.RAST.CDS.1502 or Ligilactobacillus_salivarius_MAG_01__testmultiplegenomes.RAST.CDS.1285

7. N2 Acetyl L ornithine amidohydrolase, EC 3.5.1.14, 3.5.1.16
   H2O + N2-Acetyl-L-ornithine <=> Acetate + Ornithine  (cytosol)
   Genes: Ligilactobacillus_salivarius_MAG_01__testmultiplegenomes.RAST.CDS.1582

8. N acetyl L citrulline amidohydrolase, EC 3.5.1.16
   H2O + Naccitr_L <=> Acetate + L-Citrulline  (cytosol)
   Genes: Ligilactobacillus_salivarius_MAG_01__testmultiplegenomes.RAST.CDS.1582

9. L ornithine carboxy lyase putrescine forming, EC 4.1.1.17
   H+ + Ornithine => CO2 + Putrescine  (cytosol)
   Genes: Ligilactobacillus_salivarius_MAG_01__testmultiplegenomes.RAST.CDS.1739 or Ligilactobacillus_salivarius_MAG_01__testmultiplegenomes.RAST.CDS.1828 or Ligilactobacillus_salivarius_MAG_01__testmultiplegenomes.RAST.CDS.18

10. L ornithine ammonia lyase cyclizing L proline forming, EC 4.3.1.12
   Ornithine => Ammonium + L-Proline  (cytosol)
   Genes: Ligilactobacillus_salivarius_MAG_01__testmultiplegenomes.RAST.CDS.373

11. 4 Guanidinobutanamide amidohydrolase, EC 3.5.1.4
   H2O + 4 Guanidinobutanamide => Ammonium + 4gubut  (cytosol)
   Genes: Ligilactobacillus_salivarius_MAG_01__testmultiplegenomes.RAST.CDS.121

Genes: Ligilactobacillus_salivarius_MAG_01__testmultiplegenomes.RAST.CDS.1641, Ligilactobacillus_salivarius_MAG_01__testmultiplegenomes.RAST.CDS.1064, Ligilactobacillus_salivarius_MAG_01__testmultiplegenomes.RAST.CDS.432, Ligilactobacillus_salivarius_MAG_01__testmultiplegenomes.RAST.CDS.1065, Ligilactobacillus_salivarius_MAG_01__testmultiplegenomes.RAST.CDS.1063, Ligilactobacillus_salivarius_MAG_01__testmultiplegenomes.RAST.CDS.1502, Ligilactobacillus_salivarius_MAG_01__testmultiplegenomes.RAST.CDS.1285, Ligilactobacillus_salivarius_MAG_01__testmultiplegenomes.RAST.CDS.1582, Ligilactobacillus_salivarius_MAG_01__testmultiplegenomes.RAST.CDS.1739, Ligilactobacillus_salivarius_MAG_01__testmultiplegenomes.RAST.CDS.1828, Ligilactobacillus_salivarius_MAG_01__testmultiplegenomes.RAST.CDS.18, Ligilactobacillus_salivarius_MAG_01__testmultiplegenomes.RAST.CDS.373, Ligilactobacillus_salivarius_MAG_01__testmultiplegenomes.RAST.CDS.1094, Ligilactobacillus_salivarius_MAG_01__testmultiplegenomes.RAST.CDS.121, Ligilactobacillus_salivarius_MAG_01__testmultiplegenomes.RAST.CDS.1642